Beta oxidation of unsaturated fatty acids (n-9) (peroxisomal) in an organism or community that the file does not name
Subsystem of workspaceWorkingMsiModel25Aug (franciscozorrilla/Chalmers-iGEM2018), a genome-scale metabolic model of an organism or community that the file does not name. It holds 38 reactions.

- m02112c + m02630c -> m02041c + m03016c. Acyl Coenzyme A Oxidase (EC 1.3.3.6), no gene assigned.
- m02040c + m03016c -> m00715c. Enoyl Coenzyme A Hydratase (EC 4.2.1.17), no gene assigned.
- m00715c + m02552c -> m00879c + m02039c + m02553c. 3-Hydroxyacyl Coenzyme A Dehydrogenase (EC 1.1.1.35, 1.1.1.211), no gene assigned.
- m00879c + m01597c -> m00025c + m01261c. Acetyl Coenzyme A C-Acyltransferase (EC 2.3.1.16), no gene assigned.
- m00025c + m02630c -> m02041c + m03015c. Acyl Coenzyme A Oxidase (EC 1.3.3.6), no gene assigned.
- m02040c + m03015c -> m00709c. Enoyl Coenzyme A Hydratase (EC 4.2.1.17), no gene assigned.
- m00709c + m02552c -> m00856c + m02039c + m02553c. 3-Hydroxyacyl Coenzyme A Dehydrogenase (EC 1.1.1.35, 1.1.1.211), no gene assigned.
- m00856c + m01597c -> m00016c + m01261c. Acetyl Coenzyme A C-Acyltransferase (EC 2.3.1.16), no gene assigned.
- m00016c + m02630c -> m02041c + m03013c. Acyl Coenzyme A Oxidase (EC 1.3.3.6), no gene assigned.
- m02040c + m03013c -> m00701c. Enoyl Coenzyme A Hydratase (EC 4.2.1.17), no gene assigned.
- m00701c + m02552c -> m00842c + m02039c + m02553c. 3-Hydroxyacyl Coenzyme A Dehydrogenase (EC 1.1.1.211, 1.1.1.35), no gene assigned.
- m00842c + m01597c -> m00007c + m01261c. Acetyl Coenzyme A C-Acyltransferase (EC 1.1.1.211, 2.3.1.16), no gene assigned.
- m00007c + m02630c -> m02041c + m03012c. Acyl Coenzyme A Oxidase (EC 1.3.3.6), no gene assigned.
- m02040c + m03012c -> m00700c. Enoyl Coenzyme A Hydratase (EC 4.2.1.17), no gene assigned.
- m00700c + m02552c -> m00840c + m02039c + m02553c. 3-Hydroxyacyl Coenzyme A Dehydrogenase (EC 1.1.1.211, 1.1.1.35), no gene assigned.
- m00840c + m01597c -> m01261c + m02647c. Acetyl Coenzyme A C-Acyltransferase (EC 1.1.1.211, 2.3.1.16), no gene assigned.
- m02630c + m02647c -> m02041c + m03025m. Acyl Coenzyme A Oxidase (EC 1.3.3.6), no gene assigned.
- m02040c + m03025m -> m00176m. Enoyl Coenzyme A Hydratase (EC 4.2.1.17), no gene assigned.
- m00176m + m02552c -> m00893m + m02039c + m02553c. 3-Hydroxyacyl Coenzyme A Dehydrogenase (EC 1.1.1.211, 1.1.1.35), no gene assigned.
- m00893m + m01597c -> m01191c + m01261c. Acetyl Coenzyme A C-Acyltransferase (EC 1.1.1.211, 2.3.1.16), no gene assigned.
- m01191c + m02630c -> m02041c + m03019m. Acyl Coenzyme A Oxidase (EC 1.3.3.6), no gene assigned.
- m02040c + m03019m -> m00172m. Enoyl Coenzyme A Hydratase (EC 4.2.1.17), no gene assigned.
- m00172m + m02552c -> m00849m + m02039c + m02553c. 3-Hydroxyacyl Coenzyme A Dehydrogenase (EC 1.1.1.211, 1.1.1.35), no gene assigned.
- m00849m + m01597c -> m01141c + m01261c. Acetyl Coenzyme A C-Acyltransferase (EC 1.1.1.211, 2.3.1.16), no gene assigned.
- m01141c + m02630c -> m02041c + m03022m. Acyl Coenzyme A Oxidase (EC 1.3.3.6), no gene assigned.
- m02040c + m03022m -> m01573m. Enoyl Coenzyme A Hydratase (EC 4.2.1.17), no gene assigned.
- m01573m + m02552c -> m00885m + m02039c + m02553c. 3-Hydroxyacyl Coenzyme A Dehydrogenase (EC 1.1.1.211, 1.1.1.35), no gene assigned.
- m00885m + m01597c -> m00088m + m01261c. Acetyl Coenzyme A C-Acyltransferase (EC 1.1.1.211, 2.3.1.16), no gene assigned.
- m00042m <-> m00088m. HMR_3355 (EC 5.3.3.8), no gene assigned.
- m02630c + m02677c -> m02041c + m03020m. HMR_3364 (EC 1.3.3.6), no gene assigned.
- m02040c + m03020m -> m00177m. HMR_3365 (EC 4.2.1.17), no gene assigned.
- m00177m + m02552c -> m00894m + m02039c + m02553c. HMR_3367 (EC 1.1.1.211, 1.1.1.35), no gene assigned.
- m00894m + m01597c -> m00118c + m01261c. HMR_3368 (EC 1.1.1.211, 2.3.1.16), no gene assigned.
- m00118c + m02630c -> m02041c + m03023m. HMR_3369 (EC 1.3.3.6), no gene assigned.
- m02040c + m03023m -> m01574m. HMR_3370 (EC 4.2.1.17), no gene assigned.
- m01574m + m02552c -> m00886m + m02039c + m02553c. HMR_3372 (EC 1.1.1.211, 1.1.1.35), no gene assigned.
- m00886m + m01597c -> m00099m + m01261c. HMR_3373 (EC 1.1.1.211, 2.3.1.16), no gene assigned.
- m00042m <-> m00099m. HMR_3375 (EC 5.3.3.8), no gene assigned.